One subsystem of Erysipelothrix_rhusiopathiae_SY1027_SEED_model (LuisSoares/MMinte), a genome-scale metabolic model of Erysipelothrix rhusiopathiae SY1027: 3 reactions and 3 genes.
The model file names no subsystems; reactions are grouped by the subsystem or pathway that their identifiers have in BiGG, VMH, KEGG or MetaCyc, so a group may be only a fragment of its pathway.

- H2O + L-Ascorbate 6-phosphate -> 3-keto-L-gulonate-6-phosphate in the cytosol_0. L-ascorbate 6-phosphate lactonase (EC 3.1.1.-), encoded by fig|1313290.3.peg.275.
- Phosphate + H+ + GDP-L-galactose <-> GDP + L-Galactose 1-phosphate in the cytosol_0. rxn07493 (EC 2.7.7.-, 2.7.7.69), encoded by fig|1313290.3.peg.54.
- H2O + L-Gulonolactone <-> H+ + Gulonate in the cytosol_0. L-Gulono-1,4-lactone lactonohydrolase (EC 3.1.1.17, 3.1.1.25), encoded by RefSeq.1313290.3.CP005079.CDS.1304269.1304817.rev.

Subsystem: Ascorbate and aldarate metabolism